Model Exported from COBRA Toolbox (emilpaulitz/PCM): MetaCyc:L-methionine biosynthesis II
Organism: Arabidopsis thaliana
4 reactions and 1 gene.

- Homocysteine + 5-Methyltetrahydropteroyltri-L-glutamate → L-Methionine + Tetrahydropteroyltri-L-glutamate in the chloroplast. 5-Methyltetrahydropteroyltri-L-glutamate:L-homocysteine S-methyltransferase (EC 2.1.1.14), no gene assigned.
- Adenosine 5-triphosphate + Homoserine → Adenosine 5-diphosphate + H+, proton + O-Phosphohomoserine in the chloroplast. H-Ser kinase (EC 2.7.1.39), no gene assigned.
- Dehydroalanine → 2-Iminopropanoate in the chloroplast. R11100 (EC 4.1.99.1, 4.1.99.2, 4.3.1.17, 4.3.3.8), encoded by P25306. Evidence and GPR from Uniprot or BRENDA
- H2O, water + 2-Iminopropanoate → Ammonia + Pyruvate in the chloroplast. 2-iminopropanoate aminohydrolase (EC 3.5.99.10, 4.1.99.1, 4.1.99.2, 4.3.1.17), encoded by P25306. Evidence and GPR from Uniprot or BRENDA